Nucleotide Salvage Pathway in Borreliella bissettii DN127
Subsystem of EMBL GEMs Borreliella bissettii DN127, a genome-scale metabolic model of Borreliella bissettii DN127. It holds 50 reactions and 20 genes.
The model file names no subsystems; reactions are grouped by the subsystem or pathway that their identifiers have in BiGG, VMH, KEGG or MetaCyc, so a group may be only a fragment of its pathway.

- Adenine + H+ + H2O -> Hypoxanthine + Ammonium in the cytosol. Adenine deaminase (EC 3.5.4.2), encoded by WP_014023169.1.
- H2O + Hypoxanthine + NAD+ -> H+ + NADH + Xanthine in the cytosol. Hypoxanthine dehydrogenase (EC 1.17.1.4), no gene assigned.
- 5-Phospho-alpha-D-ribose 1-diphosphate + Xanthine -> Diphosphate + Xanthosine 5'-phosphate in the cytosol. Xanthine phosphoribosyltransferase (EC 2.4.2.8), encoded by WP_014023360.1.
- Hypoxanthine + 5-Phospho-alpha-D-ribose 1-diphosphate -> IMP + Diphosphate in the cytosol. Hypoxanthine phosphoribosyltransferase (Hypoxanthine) (EC 2.4.2.8), encoded by WP_014023360.1.
- AMP + ATP <-> 2 ADP in the cytosol. Adenylate kinase (EC 2.7.4.3), encoded by WP_014023651.1.
- ATP -> CAMP + Diphosphate in the cytosol. Adenylate cyclase (EC 4.6.1.1), no gene assigned.
- CAMP + H2O -> AMP + H+ in the cytosol. 3',5'-cyclic-nucleotide phosphodiesterase (EC 3.1.4.53), encoded by WP_014023602.1.
- Adenosine + ATP -> ADP + AMP + H+ in the cytosol. Adenosine kinase (EC 2.7.1.74), encoded by WP_094248958.1.
- Adenine + 5-Phospho-alpha-D-ribose 1-diphosphate -> AMP + Diphosphate in the cytosol. Adenine phosphoribosyltransferase (EC 2.4.2.8), encoded by WP_014023985.1.
- ATP + H+ + H2O -> ITP + Ammonium in the cytosol. ATP amine hydrolysis (spontaneous) (EC 3.5.4.18), spontaneous (no gene).
- H2O + ITP -> H+ + IDP + Phosphate in the cytosol. Nucleoside-triphosphatase (ITP) (EC 3.6.1.5), encoded by WP_014023356.1.
- H2O + ITP -> H+ + IMP + Diphosphate in the cytosol. Nucleoside triphosphate pyrophosphorylase (itp) (EC 3.6.1.8), encoded by WP_014023495.1.
- Cytidine + H+ + H2O -> Ammonium + Uridine in the cytosol. Cytidine deaminase (EC 3.5.4.5), encoded by WP_081462128.1.
- ATP + Uridine -> ADP + H+ + UMP in the cytosol. Uridine kinase  ATPUridine (EC 2.7.1.48), encoded by WP_014023275.1.
- ATP + UMP <-> ADP + UDP in the cytosol. UMP kinase (EC 2.7.4.4), encoded by WP_014023385.1 or WP_014023786.1 or WP_014024026.1.
- GTP + Uridine -> GDP + H+ + UMP in the cytosol. Uridine kinase (GTP:Uridine) (EC 2.7.1.48), encoded by WP_014023275.1.
- ATP + Cytidine -> ADP + CMP + H+ in the cytosol. ATP:cytidine 5'-phosphotransferase (EC 2.7.1.48), encoded by WP_014023275.1.
- Cytidine + GTP -> CMP + GDP + H+ in the cytosol. Cytidine kinase (GTP) (EC 2.7.1.48), encoded by WP_014023275.1.
- ATP + CMP <-> ADP + CDP in the cytosol. Cytidylate kinase (CMP) (EC 2.7.4.25), encoded by WP_014023385.1 or WP_014024026.1.
- ATP + CDP <-> ADP + CTP in the cytosol. Nucleoside-diphosphate kinase (ATP:CDP) (EC 2.7.4.6), encoded by WP_044054960.1.
- CTP + H2O -> CDP + H+ + Phosphate in the cytosol. Nucleoside-triphosphatase (CTP) (EC 3.6.1.5), encoded by WP_014023356.1.
- CTP + Reduced thioredoxin -> DCTP + H2O + Oxidized thioredoxin in the cytosol. Ribonucleoside triphosphate reductase  CTP (EC 1.17.4.2), encoded by WP_014023319.1.
- ATP + DCDP <-> ADP + DCTP in the cytosol. Nucleoside-diphosphate kinase (ATP:dCDP) (EC 2.7.4.6), encoded by WP_044054960.1.
- ATP + DCMP <-> ADP + DCDP in the cytosol. Cytidylate kinase (dCMP) (EC 2.7.4.25), encoded by WP_014023385.1 or WP_014024026.1.
- ATP + DAMP <-> ADP + DADP in the cytosol. Deoxyadenylate kinase (EC 2.7.4.3), encoded by WP_014023651.1 or WP_014023916.1.
- ATP + DADP <-> ADP + DATP in the cytosol. Nucleoside-diphosphate kinase (ATP:dADP) (EC 2.7.4.6), encoded by WP_044054960.1.
- Deoxycytidine + H+ + H2O -> Deoxyuridine + Ammonium in the cytosol. Deoxycytidine deaminase (EC 3.5.4.5), encoded by WP_081462128.1.
- ATP + Deoxyuridine -> ADP + DUMP + H+ in the cytosol. Deoxyuridine kinase (ATP:Deoxyuridine) (EC 2.7.1.21), no gene assigned.
- ATP + DUMP <-> ADP + DUDP in the cytosol. Uridylate kinase (dUMP) (EC 2.7.4.9), encoded by WP_014023385.1 or WP_014023786.1 or WP_014024000.1.
- ATP + DUDP <-> ADP + DUTP in the cytosol. Nucleoside-diphosphate kinase (ATP:dUDP) (EC 2.7.4.6), encoded by WP_044054960.1.
- 2 GTP -> 2 Diphosphate + Cyclic diguanosine monophosphate in the cytosol. Diguanylate cyclase, encoded by WP_014023602.1 or WP_094248963.1.
- GTP + 2 H2O -> GMP + 2 H+ + 2 Phosphate in the cytosol. GTP diphosphohydrolase (EC 3.6.1.5), encoded by WP_014023449.1.
- ATP + GMP <-> ADP + GDP in the cytosol. Guanylate kinase (GMP:ATP) (EC 2.7.4.8), no gene assigned.
- GTP + H+ + H2O -> Ammonium + XTP in the cytosol. GTP amine hydrolysis (spontaneous), spontaneous (no gene).
- H2O + XTP -> H+ + Diphosphate + Xanthosine 5'-phosphate in the cytosol. Nucleoside triphosphate pyrophosphorylase (xtp) (EC 3.6.1.66), encoded by WP_014023495.1.
- Guanine + 5-Phospho-alpha-D-ribose 1-diphosphate -> GMP + Diphosphate in the cytosol. Guanine phosphoribosyltransferase (EC 2.4.2.8), encoded by WP_014023360.1 or WP_014023985.1.
- H2O + 5-Phosphoguanylyl(3->5)guanosine -> 2 GMP + H+ in the cytosol. Linear diguanylate phosphodiesterase, no gene assigned.
- ATP + GDP <-> ADP + GTP in the cytosol. Nucleoside-diphosphate kinase (ATP:GDP) (EC 2.7.4.6), encoded by WP_044054960.1.
- ATP + UDP <-> ADP + UTP in the cytosol. Nucleoside-diphosphate kinase (ATP:UDP) (EC 2.7.4.6), encoded by WP_044054960.1.
- Reduced thioredoxin + UTP -> DUTP + H2O + Oxidized thioredoxin in the cytosol. Ribonucleoside triphosphate reductase  UTP (EC 1.17.4.2), encoded by WP_014023319.1.
- ATP + H+ + Nicotinate D-ribonucleotide <-> Deamino-NAD+ + Diphosphate in the cytosol. Nicotinate-nucleotide adenylyltransferase (EC 2.7.7.18), encoded by WP_014023989.1.
- DITP + H2O -> DIDP + H+ + Phosphate in the cytosol. Nucleoside-triphosphatase (dITP), no gene assigned.
- GTP + H2O -> GDP + H+ + Phosphate in the cytosol. Nucleoside-triphosphatase (GTP) (EC 3.6.5.6), encoded by WP_014023356.1.
- GDP + Reduced thioredoxin -> DGDP + H2O + Oxidized thioredoxin in the cytosol. Ribonucleoside-diphosphate reductase (GDP) (EC 1.17.4.1), no gene assigned.
- ATP + DGDP <-> ADP + DGTP in the cytosol. Nucleoside-diphosphate kinase (ATP:dGDP) (EC 2.7.4.6), encoded by WP_044054960.1.
- ATP + Reduced thioredoxin -> DATP + H2O + Oxidized thioredoxin in the cytosol. Ribonucleoside triphosphate reductase  ATP (EC 1.17.4.2), encoded by WP_014023319.1.
- GTP + Reduced thioredoxin -> DGTP + H2O + Oxidized thioredoxin in the cytosol. Ribonucleoside triphosphate reductase  GTP (EC 1.17.4.2), encoded by WP_014023319.1.
- ATP + Thymidine -> ADP + DTMP + H+ in the cytosol. Thymidine kinase (ATP:thymidine) (EC 2.7.1.21), encoded by WP_014024000.1.
- ATP + DTMP <-> ADP + DTDP in the cytosol. DTMP kinase (EC 2.7.4.9), encoded by WP_014024000.1.
- ATP + DTDP <-> ADP + DTTP in the cytosol. Nucleoside-diphosphate kinase (ATP:dTDP) (EC 2.7.4.6), encoded by WP_044054960.1.